Path2Models BMID000000140499: Reactions with no subsystem (part 68 of 76)
Organism: Bacillus cereus (strain AH820)
771 reactions and 20000 genes.

reaction | equation | compartment | EC | gene rule | PMID
(continued) or MetaCyc_GHSL_1385_MONOMER_3645 or MetaCyc_GHSL_1385_MONOMER_3646 or MetaCyc_GHSL_1385_MONOMER_3647 or MetaCyc_GHSL_1385_MONOMER_3648 or MetaCyc_GHSL_1385_MONOMER_3649 or MetaCyc_GHSL_1385_MONOMER_3650 or MetaCyc_GHSL_1385_MONOMER_3651 or MetaCyc_GHSL_1385_MONOMER_3652 or MetaCyc_GHSL_1385_MONOMER_3653 or MetaCyc_GHSL_1385_MONOMER_3654 or MetaCyc_GHSL_1385_MONOMER_3655 or MetaCyc_GHSL_1385_MONOMER_3656 or MetaCyc_GHSL_1385_MONOMER_3657 or MetaCyc_GHSL_1385_MONOMER_3658 or MetaCyc_GHSL_1385_MONOMER_3659 or MetaCyc_GHSL_1385_MONOMER_3660 or MetaCyc_GHSL_1385_MONOMER_3661 or MetaCyc_GHSL_1385_MONOMER_3662 or MetaCyc_GHSL_1385_MONOMER_3663 or MetaCyc_GHSL_1385_MONOMER_3664 or MetaCyc_GHSL_1385_MONOMER_3665 or MetaCyc_GHSL_1385_MONOMER_3666 or MetaCyc_GHSL_1385_MONOMER_3667 or MetaCyc_GHSL_1385_MONOMER_3668 or MetaCyc_GHSL_1385_MONOMER_3669 or MetaCyc_GHSL_1385_MONOMER_3670 or MetaCyc_GHSL_1385_MONOMER_3671 or MetaCyc_GHSL_1385_MONOMER_3672 or MetaCyc_GHSL_1385_MONOMER_3673 or MetaCyc_GHSL_1385_MONOMER_3674 or MetaCyc_GHSL_1385_MONOMER_3675 or MetaCyc_GHSL_1385_MONOMER_3676 or MetaCyc_GHSL_1385_MONOMER_3677 or MetaCyc_GHSL_1385_MONOMER_3678 or MetaCyc_GHSL_1385_MONOMER_3679 or MetaCyc_GHSL_1385_MONOMER_3680 or MetaCyc_GHSL_1385_MONOMER_3681 or MetaCyc_GHSL_1385_MONOMER_3682 or MetaCyc_GHSL_1385_MONOMER_3683 or MetaCyc_GHSL_1385_MONOMER_3684 or MetaCyc_GHSL_1385_MONOMER_3685 or MetaCyc_GHSL_1385_MONOMER_3686 or MetaCyc_GHSL_1385_MONOMER_3687 or MetaCyc_GHSL_1385_MONOMER_3688 or MetaCyc_GHSL_1385_MONOMER_3689 or MetaCyc_GHSL_1385_MONOMER_3690 or MetaCyc_GHSL_1385_MONOMER_3691 or MetaCyc_GHSL_1385_MONOMER_3692 or MetaCyc_GHSL_1385_MONOMER_3693 or MetaCyc_GHSL_1385_MONOMER_3694 or MetaCyc_GHSL_1385_MONOMER_3695 or MetaCyc_GHSL_1385_MONOMER_3696 or MetaCyc_GHSL_1385_MONOMER_3697 or MetaCyc_GHSL_1385_MONOMER_3698 or MetaCyc_GHSL_1385_MONOMER_3699 or MetaCyc_GHSL_1385_MONOMER_3700 or MetaCyc_GHSL_1385_MONOMER_3701 or MetaCyc_GHSL_1385_MONOMER_3702 or MetaCyc_GHSL_1385_MONOMER_3703 or MetaCyc_GHSL_1385_MONOMER_3704 or MetaCyc_GHSL_1385_MONOMER_3705 or MetaCyc_GHSL_1385_MONOMER_3706 or MetaCyc_GHSL_1385_MONOMER_3707 or MetaCyc_GHSL_1385_MONOMER_3708 or MetaCyc_GHSL_1385_MONOMER_3709 or MetaCyc_GHSL_1385_MONOMER_3710 or MetaCyc_GHSL_1385_MONOMER_3711 or MetaCyc_GHSL_1385_MONOMER_3712 or MetaCyc_GHSL_1385_MONOMER_3713 or MetaCyc_GHSL_1385_MONOMER_3714 or MetaCyc_GHSL_1385_MONOMER_3715 or MetaCyc_GHSL_1385_MONOMER_3716 or MetaCyc_GHSL_1385_MONOMER_3717 or MetaCyc_GHSL_1385_MONOMER_3718 or MetaCyc_GHSL_1385_MONOMER_3719 or MetaCyc_GHSL_1385_MONOMER_3720 or MetaCyc_GHSL_1385_MONOMER_3721 or MetaCyc_GHSL_1385_MONOMER_3722 or MetaCyc_GHSL_1385_MONOMER_3723 or MetaCyc_GHSL_1385_MONOMER_3724 or MetaCyc_GHSL_1385_MONOMER_3725 or MetaCyc_GHSL_1385_MONOMER_3726 or MetaCyc_GHSL_1385_MONOMER_3727 or MetaCyc_GHSL_1385_MONOMER_3728 or MetaCyc_GHSL_1385_MONOMER_3729 or MetaCyc_GHSL_1385_MONOMER_3730 or MetaCyc_GHSL_1385_MONOMER_3731 or MetaCyc_GHSL_1385_MONOMER_3732 or MetaCyc_GHSL_1385_MONOMER_3733 or MetaCyc_GHSL_1385_MONOMER_3734 or MetaCyc_GHSL_1385_MONOMER_3735 or MetaCyc_GHSL_1385_MONOMER_3736 or MetaCyc_GHSL_1385_MONOMER_3737 or MetaCyc_GHSL_1385_MONOMER_3738 or MetaCyc_GHSL_1385_MONOMER_3739 or MetaCyc_GHSL_1385_MONOMER_3740 or MetaCyc_GHSL_1385_MONOMER_3741 or MetaCyc_GHSL_1385_MONOMER_3742 or MetaCyc_GHSL_1385_MONOMER_3743 or MetaCyc_GHSL_1385_MONOMER_3744 or MetaCyc_GHSL_1385_MONOMER_3745 or MetaCyc_GHSL_1385_MONOMER_3746 or MetaCyc_GHSL_1385_MONOMER_3747 or MetaCyc_GHSL_1385_MONOMER_3748 or MetaCyc_GHSL_1385_MONOMER_3749 or MetaCyc_GHSL_1385_MONOMER_3750 or MetaCyc_GHSL_1385_MONOMER_3751 or MetaCyc_GHSL_1385_MONOMER_3752 or MetaCyc_GHSL_1385_MONOMER_3753 or MetaCyc_GHSL_1385_MONOMER_3754 or MetaCyc_GHSL_1385_MONOMER_3755 or MetaCyc_GHSL_1385_MONOMER_3756 or MetaCyc_GHSL_1385_MONOMER_3757 or MetaCyc_GHSL_1385_MONOMER_3758 or MetaCyc_GHSL_1385_MONOMER_3759 or MetaCyc_GHSL_1385_MONOMER_3760 or MetaCyc_GHSL_1385_MONOMER_3761 or MetaCyc_GHSL_1385_MONOMER_3762 or MetaCyc_GHSL_1385_MONOMER_3763 or MetaCyc_GHSL_1385_MONOMER_3764 or MetaCyc_GHSL_1385_MONOMER_3765 or MetaCyc_GHSL_1385_MONOMER_3766 or MetaCyc_GHSL_1385_MONOMER_3767 or MetaCyc_GHSL_1385_MONOMER_3768 or MetaCyc_GHSL_1385_MONOMER_3769 or MetaCyc_GHSL_1385_MONOMER_3770 or MetaCyc_GHSL_1385_MONOMER_3771 or MetaCyc_GHSL_1385_MONOMER_3772 or MetaCyc_GHSL_1385_MONOMER_3773 or MetaCyc_GHSL_1385_MONOMER_3774 or MetaCyc_GHSL_1385_MONOMER_3775 or MetaCyc_GHSL_1385_MONOMER_3776 or MetaCyc_GHSL_1385_MONOMER_3777 or MetaCyc_GHSL_1385_MONOMER_3778 or MetaCyc_GHSL_1385_MONOMER_3779 or MetaCyc_GHSL_1385_MONOMER_3780 or MetaCyc_GHSL_1385_MONOMER_3781 or MetaCyc_GHSL_1385_MONOMER_3782 or MetaCyc_GHSL_1385_MONOMER_3783 or MetaCyc_GHSL_1385_MONOMER_3784 or MetaCyc_GHSL_1385_MONOMER_3785 or MetaCyc_GHSL_1385_MONOMER_3786 or MetaCyc_GHSL_1385_MONOMER_3787 or MetaCyc_GHSL_1385_MONOMER_3788 or MetaCyc_GHSL_1385_MONOMER_3789 or MetaCyc_GHSL_1385_MONOMER_3790 or MetaCyc_GHSL_1385_MONOMER_3791 or MetaCyc_GHSL_1385_MONOMER_3792 or MetaCyc_GHSL_1385_MONOMER_3793 or MetaCyc_GHSL_1385_MONOMER_3794 or MetaCyc_GHSL_1385_MONOMER_3795 or MetaCyc_GHSL_1385_MONOMER_3796 or MetaCyc_GHSL_1385_MONOMER_3797 or MetaCyc_GHSL_1385_MONOMER_3798 or MetaCyc_GHSL_1385_MONOMER_3799 or MetaCyc_GHSL_1385_MONOMER_3800 or MetaCyc_GHSL_1385_MONOMER_3801 or MetaCyc_GHSL_1385_MONOMER_3802 or MetaCyc_GHSL_1385_MONOMER_3803 or MetaCyc_GHSL_1385_MONOMER_3804 or MetaCyc_GHSL_1385_MONOMER_3805 or MetaCyc_GHSL_1385_MONOMER_3806 or MetaCyc_GHSL_1385_MONOMER_3807 or MetaCyc_GHSL_1385_MONOMER_3808 or MetaCyc_GHSL_1385_MONOMER_3809 or MetaCyc_GHSL_1385_MONOMER_3810 or MetaCyc_GHSL_1385_MONOMER_3811 or MetaCyc_GHSL_1385_MONOMER_3812 or MetaCyc_GHSL_1385_MONOMER_3813 or MetaCyc_GHSL_1385_MONOMER_3814 or MetaCyc_GHSL_1385_MONOMER_3815 or MetaCyc_GHSL_1385_MONOMER_3816 or MetaCyc_GHSL_1385_MONOMER_3817 or MetaCyc_GHSL_1385_MONOMER_3818 or MetaCyc_GHSL_1385_MONOMER_3819 or MetaCyc_GHSL_1385_MONOMER_3820 or MetaCyc_GHSL_1385_MONOMER_3821 or MetaCyc_GHSL_1385_MONOMER_3822 or MetaCyc_GHSL_1385_MONOMER_3823 or MetaCyc_GHSL_1385_MONOMER_3824 or MetaCyc_GHSL_1385_MONOMER_3825 or MetaCyc_GHSL_1385_MONOMER_3826 or MetaCyc_GHSL_1385_MONOMER_3827 or MetaCyc_GHSL_1385_MONOMER_3828 or MetaCyc_GHSL_1385_MONOMER_3829 or MetaCyc_GHSL_1385_MONOMER_3830 or MetaCyc_GHSL_1385_MONOMER_3831 or MetaCyc_GHSL_1385_MONOMER_3832 or MetaCyc_GHSL_1385_MONOMER_3833 or MetaCyc_GHSL_1385_MONOMER_3834 or MetaCyc_GHSL_1385_MONOMER_3835 or MetaCyc_GHSL_1385_MONOMER_3836 or MetaCyc_GHSL_1385_MONOMER_3837 or MetaCyc_GHSL_1385_MONOMER_3838 or MetaCyc_GHSL_1385_MONOMER_3839 or MetaCyc_GHSL_1385_MONOMER_3840 or MetaCyc_GHSL_1385_MONOMER_3841 or MetaCyc_GHSL_1385_MONOMER_3842 or MetaCyc_GHSL_1385_MONOMER_3843 or MetaCyc_GHSL_1385_MONOMER_3844 or MetaCyc_GHSL_1385_MONOMER_3845 or MetaCyc_GHSL_1385_MONOMER_3846 or MetaCyc_GHSL_1385_MONOMER_3847 or MetaCyc_GHSL_1385_MONOMER_3848 or MetaCyc_GHSL_1385_MONOMER_3849 or MetaCyc_GHSL_1385_MONOMER_3850 or MetaCyc_GHSL_1385_MONOMER_3851 or MetaCyc_GHSL_1385_MONOMER_3852 or MetaCyc_GHSL_1385_MONOMER_3853 or MetaCyc_GHSL_1385_MONOMER_3854 or MetaCyc_GHSL_1385_MONOMER_3855 or MetaCyc_GHSL_1385_MONOMER_3856 or MetaCyc_GHSL_1385_MONOMER_3857 or MetaCyc_GHSL_1385_MONOMER_3858 or MetaCyc_GHSL_1385_MONOMER_3859 or MetaCyc_GHSL_1385_MONOMER_3860 or MetaCyc_GHSL_1385_MONOMER_3861 or MetaCyc_GHSL_1385_MONOMER_3862 or MetaCyc_GHSL_1385_MONOMER_3863 or MetaCyc_GHSL_1385_MONOMER_3864 or MetaCyc_GHSL_1385_MONOMER_3865 or MetaCyc_GHSL_1385_MONOMER_3866 or MetaCyc_GHSL_1385_MONOMER_3867 or MetaCyc_GHSL_1385_MONOMER_3868 or MetaCyc_GHSL_1385_MONOMER_3869 or MetaCyc_GHSL_1385_MONOMER_3870 or MetaCyc_GHSL_1385_MONOMER_3871 or MetaCyc_GHSL_1385_MONOMER_3872 or MetaCyc_GHSL_1385_MONOMER_3873 or MetaCyc_GHSL_1385_MONOMER_3874 or MetaCyc_GHSL_1385_MONOMER_3875 or MetaCyc_GHSL_1385_MONOMER_3876 or MetaCyc_GHSL_1385_MONOMER_3877 or MetaCyc_GHSL_1385_MONOMER_3878 or MetaCyc_GHSL_1385_MONOMER_3879 or MetaCyc_GHSL_1385_MONOMER_3880 or MetaCyc_GHSL_1385_MONOMER_3881 or MetaCyc_GHSL_1385_MONOMER_3882 or MetaCyc_GHSL_1385_MONOMER_3883 or MetaCyc_GHSL_1385_MONOMER_3884 or MetaCyc_GHSL_1385_MONOMER_3885 or MetaCyc_GHSL_1385_MONOMER_3886 or MetaCyc_GHSL_1385_MONOMER_3887 or MetaCyc_GHSL_1385_MONOMER_3888 or MetaCyc_GHSL_1385_MONOMER_3889 or MetaCyc_GHSL_1385_MONOMER_3890 or MetaCyc_GHSL_1385_MONOMER_3891 or MetaCyc_GHSL_1385_MONOMER_3892 or MetaCyc_GHSL_1385_MONOMER_3893 or MetaCyc_GHSL_1385_MONOMER_3894 or MetaCyc_GHSL_1385_MONOMER_3895 or MetaCyc_GHSL_1385_MONOMER_3896 or MetaCyc_GHSL_1385_MONOMER_3897 or MetaCyc_GHSL_1385_MONOMER_3898 or MetaCyc_GHSL_1385_MONOMER_3899 or MetaCyc_GHSL_1385_MONOMER_3900 or MetaCyc_GHSL_1385_MONOMER_3901 or MetaCyc_GHSL_1385_MONOMER_3902 or MetaCyc_GHSL_1385_MONOMER_3903 or MetaCyc_GHSL_1385_MONOMER_3904 or MetaCyc_GHSL_1385_MONOMER_3905 or MetaCyc_GHSL_1385_MONOMER_3906 or MetaCyc_GHSL_1385_MONOMER_3907 or MetaCyc_GHSL_1385_MONOMER_3908 or MetaCyc_GHSL_1385_MONOMER_3909 or MetaCyc_GHSL_1385_MONOMER_3910 or MetaCyc_GHSL_1385_MONOMER_3911 or MetaCyc_GHSL_1385_MONOMER_3912 or MetaCyc_GHSL_1385_MONOMER_3913 or MetaCyc_GHSL_1385_MONOMER_3914 or MetaCyc_GHSL_1385_MONOMER_3915 or MetaCyc_GHSL_1385_MONOMER_3916 or MetaCyc_GHSL_1385_MONOMER_3917 or MetaCyc_GHSL_1385_MONOMER_3918 or MetaCyc_GHSL_1385_MONOMER_3919 or MetaCyc_GHSL_1385_MONOMER_3920 or MetaCyc_GHSL_1385_MONOMER_3921 or MetaCyc_GHSL_1385_MONOMER_3922 or MetaCyc_GHSL_1385_MONOMER_3923 or MetaCyc_GHSL_1385_MONOMER_3924 or MetaCyc_GHSL_1385_MONOMER_3925 or MetaCyc_GHSL_1385_MONOMER_3926 or MetaCyc_GHSL_1385_MONOMER_3927 or MetaCyc_GHSL_1385_MONOMER_3928 or MetaCyc_GHSL_1385_MONOMER_3929 or MetaCyc_GHSL_1385_MONOMER_3930 or MetaCyc_GHSL_1385_MONOMER_3931 or MetaCyc_GHSL_1385_MONOMER_3932 or MetaCyc_GHSL_1385_MONOMER_3933 or MetaCyc_GHSL_1385_MONOMER_3934 or MetaCyc_GHSL_1385_MONOMER_3935 or MetaCyc_GHSL_1385_MONOMER_3936 or MetaCyc_GHSL_1385_MONOMER_3937 or MetaCyc_GHSL_1385_MONOMER_3938 or MetaCyc_GHSL_1385_MONOMER_3939 or MetaCyc_GHSL_1385_MONOMER_3940 or MetaCyc_GHSL_1385_MONOMER_3941 or MetaCyc_GHSL_1385_MONOMER_3942 or MetaCyc_GHSL_1385_MONOMER_3943 or MetaCyc_GHSL_1385_MONOMER_3944 or MetaCyc_GHSL_1385_MONOMER_3945 or MetaCyc_GHSL_1385_MONOMER_3946 or MetaCyc_GHSL_1385_MONOMER_3947 or MetaCyc_GHSL_1385_MONOMER_3948 or MetaCyc_GHSL_1385_MONOMER_3949 or MetaCyc_GHSL_1385_MONOMER_3950 or MetaCyc_GHSL_1385_MONOMER_3951 or MetaCyc_GHSL_1385_MONOMER_3952 or MetaCyc_GHSL_1385_MONOMER_3953 or MetaCyc_GHSL_1385_MONOMER_3954 or MetaCyc_GHSL_1385_MONOMER_3955 or MetaCyc_GHSL_1385_MONOMER_3956 or MetaCyc_GHSL_1385_MONOMER_3957 or MetaCyc_GHSL_1385_MONOMER_3958 or MetaCyc_GHSL_1385_MONOMER_3959 or MetaCyc_GHSL_1385_MONOMER_3960 or MetaCyc_GHSL_1385_MONOMER_3961 or MetaCyc_GHSL_1385_MONOMER_3962 or MetaCyc_GHSL_1385_MONOMER_3963 or MetaCyc_GHSL_1385_MONOMER_3964 or MetaCyc_GHSL_1385_MONOMER_3965 or MetaCyc_GHSL_1385_MONOMER_3966 or MetaCyc_GHSL_1385_MONOMER_3967 or MetaCyc_GHSL_1385_MONOMER_3968 or MetaCyc_GHSL_1385_MONOMER_3969 or MetaCyc_GHSL_1385_MONOMER_3970 or MetaCyc_GHSL_1385_MONOMER_3971 or MetaCyc_GHSL_1385_MONOMER_3972 or MetaCyc_GHSL_1385_MONOMER_3973 or MetaCyc_GHSL_1385_MONOMER_3974 or MetaCyc_GHSL_1385_MONOMER_3975 or MetaCyc_GHSL_1385_MONOMER_3976 or MetaCyc_GHSL_1385_MONOMER_3977 or MetaCyc_GHSL_1385_MONOMER_3978 or MetaCyc_GHSL_1385_MONOMER_3979 or MetaCyc_GHSL_1385_MONOMER_3980 or MetaCyc_GHSL_1385_MONOMER_3981 or MetaCyc_GHSL_1385_MONOMER_3982 or MetaCyc_GHSL_1385_MONOMER_3983 or MetaCyc_GHSL_1385_MONOMER_3984 or MetaCyc_GHSL_1385_MONOMER_3985 or MetaCyc_GHSL_1385_MONOMER_3986 or MetaCyc_GHSL_1385_MONOMER_3987 or MetaCyc_GHSL_1385_MONOMER_3988 or MetaCyc_GHSL_1385_MONOMER_3989 or MetaCyc_GHSL_1385_MONOMER_3990 or MetaCyc_GHSL_1385_MONOMER_3991 or MetaCyc_GHSL_1385_MONOMER_3992 or MetaCyc_GHSL_1385_MONOMER_3993 or MetaCyc_GHSL_1385_MONOMER_3994 or MetaCyc_GHSL_1385_MONOMER_3995 or MetaCyc_GHSL_1385_MONOMER_3996 or MetaCyc_GHSL_1385_MONOMER_3997 or MetaCyc_GHSL_1385_MONOMER_3998 or MetaCyc_GHSL_1385_MONOMER_3999 or MetaCyc_GHSL_1385_MONOMER_4000 or MetaCyc_GHSL_1385_MONOMER_4001 or MetaCyc_GHSL_1385_MONOMER_4002 or MetaCyc_GHSL_1385_MONOMER_4003 or MetaCyc_GHSL_1385_MONOMER_4004 or MetaCyc_GHSL_1385_MONOMER_4005 or MetaCyc_GHSL_1385_MONOMER_4006 or MetaCyc_GHSL_1385_MONOMER_4007 or MetaCyc_GHSL_1385_MONOMER_4008 or MetaCyc_GHSL_1385_MONOMER_4009 or MetaCyc_GHSL_1385_MONOMER_4010 or MetaCyc_GHSL_1385_MONOMER_4011 or MetaCyc_GHSL_1385_MONOMER_4012 or MetaCyc_GHSL_1385_MONOMER_4013 or MetaCyc_GHSL_1385_MONOMER_4014 or MetaCyc_GHSL_1385_MONOMER_4015 or MetaCyc_GHSL_1385_MONOMER_4016 or MetaCyc_GHSL_1385_MONOMER_4017 or MetaCyc_GHSL_1385_MONOMER_4018 or MetaCyc_GHSL_1385_MONOMER_4019 or MetaCyc_GHSL_1385_MONOMER_4020 or MetaCyc_GHSL_1385_MONOMER_4021 or MetaCyc_GHSL_1385_MONOMER_4022 or MetaCyc_GHSL_1385_MONOMER_4023 or MetaCyc_GHSL_1385_MONOMER_4024 or MetaCyc_GHSL_1385_MONOMER_4025 or MetaCyc_GHSL_1385_MONOMER_4026 or MetaCyc_GHSL_1385_MONOMER_4027 or MetaCyc_GHSL_1385_MONOMER_4028 or MetaCyc_GHSL_1385_MONOMER_4029 or MetaCyc_GHSL_1385_MONOMER_4030 or MetaCyc_GHSL_1385_MONOMER_4031 or MetaCyc_GHSL_1385_MONOMER_4032 or MetaCyc_GHSL_1385_MONOMER_4033 or MetaCyc_GHSL_1385_MONOMER_4034 or MetaCyc_GHSL_1385_MONOMER_4035 or MetaCyc_GHSL_1385_MONOMER_4036 or MetaCyc_GHSL_1385_MONOMER_4037 or MetaCyc_GHSL_1385_MONOMER_4038 or MetaCyc_GHSL_1385_MONOMER_4039 or MetaCyc_GHSL_1385_MONOMER_4040 or MetaCyc_GHSL_1385_MONOMER_4041 or MetaCyc_GHSL_1385_MONOMER_4042 or MetaCyc_GHSL_1385_MONOMER_4043 or MetaCyc_GHSL_1385_MONOMER_4044 or MetaCyc_GHSL_1385_MONOMER_4045 or MetaCyc_GHSL_1385_MONOMER_4046 or MetaCyc_GHSL_1385_MONOMER_4047 or MetaCyc_GHSL_1385_MONOMER_4048 or MetaCyc_GHSL_1385_MONOMER_4049 or MetaCyc_GHSL_1385_MONOMER_4050 or MetaCyc_GHSL_1385_MONOMER_4051 or MetaCyc_GHSL_1385_MONOMER_4052 or MetaCyc_GHSL_1385_MONOMER_4053 or MetaCyc_GHSL_1385_MONOMER_4054 or MetaCyc_GHSL_1385_MONOMER_4055 or MetaCyc_GHSL_1385_MONOMER_4056 or MetaCyc_GHSL_1385_MONOMER_4057 or MetaCyc_GHSL_1385_MONOMER_4058 or MetaCyc_GHSL_1385_MONOMER_4059 or MetaCyc_GHSL_1385_MONOMER_4060 or MetaCyc_GHSL_1385_MONOMER_4061 or MetaCyc_GHSL_1385_MONOMER_4062 or MetaCyc_GHSL_1385_MONOMER_4063 or MetaCyc_GHSL_1385_MONOMER_4064 or MetaCyc_GHSL_1385_MONOMER_4065 or MetaCyc_GHSL_1385_MONOMER_4066 or MetaCyc_GHSL_1385_MONOMER_4067 or MetaCyc_GHSL_1385_MONOMER_4068 or MetaCyc_GHSL_1385_MONOMER_4069 or MetaCyc_GHSL_1385_MONOMER_4070 or MetaCyc_GHSL_1385_MONOMER_4071 or MetaCyc_GHSL_1385_MONOMER_4072 or MetaCyc_GHSL_1385_MONOMER_4073 or MetaCyc_GHSL_1385_MONOMER_4074 or MetaCyc_GHSL_1385_MONOMER_4075 or MetaCyc_GHSL_1385_MONOMER_4076 or MetaCyc_GHSL_1385_MONOMER_4077 or MetaCyc_GHSL_1385_MONOMER_4078 or MetaCyc_GHSL_1385_MONOMER_4079 or MetaCyc_GHSL_1385_MONOMER_4080 or MetaCyc_GHSL_1385_MONOMER_4081 or MetaCyc_GHSL_1385_MONOMER_4082 or MetaCyc_GHSL_1385_MONOMER_4083 or MetaCyc_GHSL_1385_MONOMER_4084 or MetaCyc_GHSL_1385_MONOMER_4085 or MetaCyc_GHSL_1385_MONOMER_4086 or MetaCyc_GHSL_1385_MONOMER_4087 or MetaCyc_GHSL_1385_MONOMER_4088 or MetaCyc_GHSL_1385_MONOMER_4089 or MetaCyc_GHSL_1385_MONOMER_4090 or MetaCyc_GHSL_1385_MONOMER_4091 or MetaCyc_GHSL_1385_MONOMER_4092 or MetaCyc_GHSL_1385_MONOMER_4093 or MetaCyc_GHSL_1385_MONOMER_4094 or MetaCyc_GHSL_1385_MONOMER_4095 or MetaCyc_GHSL_1385_MONOMER_4096 or MetaCyc_GHSL_1385_MONOMER_4097 or MetaCyc_GHSL_1385_MONOMER_4098 or MetaCyc_GHSL_1385_MONOMER_4099 or MetaCyc_GHSL_1385_MONOMER_4100 or MetaCyc_GHSL_1385_MONOMER_4101 or MetaCyc_GHSL_1385_MONOMER_4102 or MetaCyc_GHSL_1385_MONOMER_4103 or MetaCyc_GHSL_1385_MONOMER_4104 or MetaCyc_GHSL_1385_MONOMER_4105 or MetaCyc_GHSL_1385_MONOMER_4106 or MetaCyc_GHSL_1385_MONOMER_4107 or MetaCyc_GHSL_1385_MONOMER_4108 or MetaCyc_GHSL_1385_MONOMER_4109 or MetaCyc_GHSL_1385_MONOMER_4110 or MetaCyc_GHSL_1385_MONOMER_4111 or MetaCyc_GHSL_1385_MONOMER_4112 or MetaCyc_GHSL_1385_MONOMER_4113 or MetaCyc_GHSL_1385_MONOMER_4114 or MetaCyc_GHSL_1385_MONOMER_4115 or MetaCyc_GHSL_1385_MONOMER_4116 or MetaCyc_GHSL_1385_MONOMER_4117 or MetaCyc_GHSL_1385_MONOMER_4118 or MetaCyc_GHSL_1385_MONOMER_4119 or MetaCyc_GHSL_1385_MONOMER_4120 or MetaCyc_GHSL_1385_MONOMER_4121 or MetaCyc_GHSL_1385_MONOMER_4122 or MetaCyc_GHSL_1385_MONOMER_4123 or MetaCyc_GHSL_1385_MONOMER_4124 or MetaCyc_GHSL_1385_MONOMER_4125 or MetaCyc_GHSL_1385_MONOMER_4126 or MetaCyc_GHSL_1385_MONOMER_4127 or MetaCyc_GHSL_1385_MONOMER_4128 or MetaCyc_GHSL_1385_MONOMER_4129 or MetaCyc_GHSL_1385_MONOMER_4130 or MetaCyc_GHSL_1385_MONOMER_4131 or MetaCyc_GHSL_1385_MONOMER_4132 or MetaCyc_GHSL_1385_MONOMER_4133 or MetaCyc_GHSL_1385_MONOMER_4134 or MetaCyc_GHSL_1385_MONOMER_4135 or MetaCyc_GHSL_1385_MONOMER_4136 or MetaCyc_GHSL_1385_MONOMER_4137 or MetaCyc_GHSL_1385_MONOMER_4138 or MetaCyc_GHSL_1385_MONOMER_4139 or MetaCyc_GHSL_1385_MONOMER_4140 or MetaCyc_GHSL_1385_MONOMER_4141 or MetaCyc_GHSL_1385_MONOMER_4142 or MetaCyc_GHSL_1385_MONOMER_4143 or MetaCyc_GHSL_1385_MONOMER_4144 or MetaCyc_GHSL_1385_MONOMER_4145 or MetaCyc_GHSL_1385_MONOMER_4146 or MetaCyc_GHSL_1385_MONOMER_4147 or MetaCyc_GHSL_1385_MONOMER_4148 or MetaCyc_GHSL_1385_MONOMER_4149 or MetaCyc_GHSL_1385_MONOMER_4150 or MetaCyc_GHSL_1385_MONOMER_4151 or MetaCyc_GHSL_1385_MONOMER_4152 or MetaCyc_GHSL_1385_MONOMER_4153 or MetaCyc_GHSL_1385_MONOMER_4154 or MetaCyc_GHSL_1385_MONOMER_4155 or MetaCyc_GHSL_1385_MONOMER_4156 or MetaCyc_GHSL_1385_MONOMER_4157 or MetaCyc_GHSL_1385_MONOMER_4158 or MetaCyc_GHSL_1385_MONOMER_4159 or MetaCyc_GHSL_1385_MONOMER_4160 or MetaCyc_GHSL_1385_MONOMER_4161 or MetaCyc_GHSL_1385_MONOMER_4162 or MetaCyc_GHSL_1385_MONOMER_4163 or MetaCyc_GHSL_1385_MONOMER_4164 or MetaCyc_GHSL_1385_MONOMER_4165 or MetaCyc_GHSL_1385_MONOMER_4166 or MetaCyc_GHSL_1385_MONOMER_4167 or MetaCyc_GHSL_1385_MONOMER_4168 or MetaCyc_GHSL_1385_MONOMER_4169 or MetaCyc_GHSL_1385_MONOMER_4170 or MetaCyc_GHSL_1385_MONOMER_4171 or MetaCyc_GHSL_1385_MONOMER_4172 or MetaCyc_GHSL_1385_MONOMER_4173 or MetaCyc_GHSL_1385_MONOMER_4174 or MetaCyc_GHSL_1385_MONOMER_4175 or MetaCyc_GHSL_1385_MONOMER_4176 or MetaCyc_GHSL_1385_MONOMER_4177 or MetaCyc_GHSL_1385_MONOMER_4178 or MetaCyc_GHSL_1385_MONOMER_4179 or MetaCyc_GHSL_1385_MONOMER_4180 or MetaCyc_GHSL_1385_MONOMER_4181 or MetaCyc_GHSL_1385_MONOMER_4182 or MetaCyc_GHSL_1385_MONOMER_4183 or MetaCyc_GHSL_1385_MONOMER_4184 or MetaCyc_GHSL_1385_MONOMER_4185 or MetaCyc_GHSL_1385_MONOMER_4186 or MetaCyc_GHSL_1385_MONOMER_4187 or MetaCyc_GHSL_1385_MONOMER_4188 or MetaCyc_GHSL_1385_MONOMER_4189 or MetaCyc_GHSL_1385_MONOMER_4190 or MetaCyc_GHSL_1385_MONOMER_4191 or MetaCyc_GHSL_1385_MONOMER_4192 or MetaCyc_GHSL_1385_MONOMER_4193 or MetaCyc_GHSL_1385_MONOMER_4194 or MetaCyc_GHSL_1385_MONOMER_4195 or MetaCyc_GHSL_1385_MONOMER_4196 or MetaCyc_GHSL_1385_MONOMER_4197 or MetaCyc_GHSL_1385_MONOMER_4198 or MetaCyc_GHSL_1385_MONOMER_4199 or MetaCyc_GHSL_1385_MONOMER_4200 or MetaCyc_GHSL_1385_MONOMER_4201 or MetaCyc_GHSL_1385_MONOMER_4202 or MetaCyc_GHSL_1385_MONOMER_4203 or MetaCyc_GHSL_1385_MONOMER_4204 or MetaCyc_GHSL_1385_MONOMER_4205 or MetaCyc_GHSL_1385_MONOMER_4206 or MetaCyc_GHSL_1385_MONOMER_4207 or MetaCyc_GHSL_1385_MONOMER_4208 or MetaCyc_GHSL_1385_MONOMER_4209 or MetaCyc_GHSL_1385_MONOMER_4210 or MetaCyc_GHSL_1385_MONOMER_4211 or MetaCyc_GHSL_1385_MONOMER_4212 or MetaCyc_GHSL_1385_MONOMER_4213 or MetaCyc_GHSL_1385_MONOMER_4214 or MetaCyc_GHSL_1385_MONOMER_4215 or MetaCyc_GHSL_1385_MONOMER_4216 or MetaCyc_GHSL_1385_MONOMER_4217 or MetaCyc_GHSL_1385_MONOMER_4218 or MetaCyc_GHSL_1385_MONOMER_4219 or MetaCyc_GHSL_1385_MONOMER_4220 or MetaCyc_GHSL_1385_MONOMER_4221 or MetaCyc_GHSL_1385_MONOMER_4222 or MetaCyc_GHSL_1385_MONOMER_4223 or MetaCyc_GHSL_1385_MONOMER_4224 or MetaCyc_GHSL_1385_MONOMER_4225 or MetaCyc_GHSL_1385_MONOMER_4226 or MetaCyc_GHSL_1385_MONOMER_4227 or MetaCyc_GHSL_1385_MONOMER_4228 or MetaCyc_GHSL_1385_MONOMER_4229 or MetaCyc_GHSL_1385_MONOMER_4230 or MetaCyc_GHSL_1385_MONOMER_4231